Lactobacillus crispatus strain UMNLC3 (Tjmoutinho/Lactobacillus): Retinol metabolism
Organism: Lactobacillus crispatus
4 reactions and 2 genes.
The model file names no subsystems; reactions are grouped by the subsystem or pathway that their identifiers have in BiGG, VMH, KEGG or MetaCyc, so a group may be only a fragment of its pathway.

1. Palmitoyl-CoA:retinol O-acyltransferase (rxn01701_c), EC 2.3.1.76
   Palmitoyl-CoA + Retinol <-> CoA + Retinol palmitate  (cytosol)
   Genes: 47770__SBML_DOTDSBML_DOT__peg_._960

2. Acyl-CoA:retinol O-acyltransferase (rxn06160_c), EC 2.3.1.76
   Retinol + Acyl-CoA <-> CoA + H+ + Retinyl ester  (cytosol)
   Genes: 47770__SBML_DOTDSBML_DOT__peg_._960

3. Retinol:NAD+ oxidoreductase (rxn01530_c), EC 1.1.1.1, 1.1.1.105
   NAD + Retinol <-> NADH + H+ + Retinal  (cytosol)
   Genes: 47770__SBML_DOTDSBML_DOT__peg_._73

4. Palmitoyl-CoA:retinol O-acyltransferase (rxn11892_c), EC 2.3.1.76
   Palmitoyl-CoA + 11-cis-Retinol <-> CoA + 11-cis-Retinyl palmitate  (cytosol)
   Genes: 47770__SBML_DOTDSBML_DOT__peg_._960